Folate biosynthesis in Streptococcus sanguinis (strain SK36)
Subsystem of Path2Models BMID000000140226, a genome-scale metabolic model of Streptococcus sanguinis (strain SK36). It holds 22 reactions and 16 genes.
The model assigns no subsystems; reactions are grouped by the KEGG pathway of their KEGG reaction, so a group may be only a fragment of its pathway. Arrows are two-way because the pipeline did not curate directions.

1. dihydrofolate:NAD+ oxidoreductase, EC 1.5.1.3
   H(+) + NADH(2-) + folate <=> dihydrofolate(2-) + NAD(+)  (intracellular)
   Genes: SSA_1092

2. 5,6,7,8-tetrahydrofolate:NAD+ oxidoreductase, EC 1.5.1.3
   H(+) + NADH(2-) + dihydrofolate(2-) <=> (6S)-5,6,7,8-tetrahydrofolate + NAD(+)  (intracellular)
   Genes: SSA_1092

3. 5,6,7,8-tetrahydrofolate:NAD+ oxidoreductase, EC 1.5.1.3
   2 H(+) + 2 NADH(2-) + folate <=> (6S)-5,6,7,8-tetrahydrofolate + 2 NAD(+)  (intracellular)
   Genes: SSA_1092

4. 5,6,7,8-tetrahydrofolate:NADP+ oxidoreductase, EC 1.5.1.3
   H(+) + dihydrofolate(2-) + NADPH <=> NADP(+) + (6S)-5,6,7,8-tetrahydrofolate  (intracellular)
   Genes: SSA_1092 or MetaCyc_GHEN_1077_MONOMER

5. dihydrofolate:NADP+ oxidoreductase, EC 1.5.1.3
   H(+) + NADPH + folate <=> dihydrofolate(2-) + NADP(+)  (intracellular)
   Genes: SSA_1092

6. 7,8-dihydropteroate:L-glutamate ligase (ADP-forming), EC 6.3.2.12, 6.3.2.17
   H(+) + dihydrofolate(2-) + ADP + phosphate <=> ATP + L-glutamate + 7,8-dihydropteroate  (intracellular)
   Genes: SSA_0198 or SSA_2237 or MetaCyc_GHEN_227_MONOMER or MetaCyc_GHEN_2205_MONOMER

7. 2-amino-4-hydroxy-6-hydroxymethyl-7,8-dihydropteridine-diphosphate:4-aminobenzoate 2-amino-4-hydroxydihydropteridine-6-methenyltransferase, EC 2.5.1.15
   2-Amino-4-hydroxy-6-hydroxymethyl-7,8-dihydropteridine diphosphate + 4-aminobenzoate <=> diphosphate(3-) + 7,8-dihydropteroate  (intracellular)
   Genes: SSA_0197 or MetaCyc_GHEN_226_MONOMER

8. 2-amino-4-hydroxy-6-hydroxymethyl-7,8-dihydropteridine:4-aminobenzoate 2-amino-4-hydroxydihydropteridine-6-methenyltransferase, EC 2.5.1.15
   H2O + 7,8-dihydropteroate <=> 4-aminobenzoate + 2-amino-6-(hydroxymethyl)-7,8-dihydropteridin-4-ol  (intracellular)
   Genes: SSA_0197

9. ATP:2-amino-4-hydroxy-6-hydroxymethyl-7,8-dihydropteridine 6'-pyrophosphotransferase, EC 2.7.6.3
   H(+) + 2-Amino-4-hydroxy-6-hydroxymethyl-7,8-dihydropteridine diphosphate + AMP <=> ATP + 2-amino-6-(hydroxymethyl)-7,8-dihydropteridin-4-ol  (intracellular)
   Genes: SSA_0200 or MetaCyc_GHEN_229_MONOMER

10. 2-amino-4-hydroxy-6-(D-erythro-1,2,3-trihydroxypropyl)-7,8-dihydropteridine glycolaldehyde-lyase, EC 4.1.2.25
   7,8-dihydroneopterin <=> glycolaldehyde + 2-amino-6-(hydroxymethyl)-7,8-dihydropteridin-4-ol  (intracellular)
   Genes: SSA_0200 or MetaCyc_GHEN_229_MONOMER

11. 4-amino-4-deoxychorismate pyruvate-lyase, EC 4.1.3.38
   H(+) + pyruvate + 4-aminobenzoate <=> 4-amino-4-deoxychorismate(1-)  (intracellular)
   Genes: SSA_0413 or MetaCyc_GHEN_1758_MONOMER

12. chorismate:L-glutamine aminotransferase, EC 2.6.1.85
   chorismate(2-) + L-glutamine zwitterion <=> 4-amino-4-deoxychorismate(1-) + L-glutamate  (intracellular)
   Genes: SSA_0413 or MetaCyc_GHEN_802_MONOMER or MetaCyc_GHEN_2134_MONOMER or MetaCyc_GHEN_434_MONOMER

13. Tetrahydrofolyl-[Glu](n):L-glutamate gamma-ligase (ADP-forming), EC 6.3.2.17
   Tetrahydrofolyl-[Glu](n) + ATP + L-glutamate <=> Tetrahydrofolyl-[Glu](n) + ADP + phosphate  (intracellular)
   Genes: SSA_0198 or SSA_2237

14. Tetrahydrofolate:L-glutamate gamma-ligase (ADP-forming), EC 6.3.2.17
   ATP + (6S)-5,6,7,8-tetrahydrofolate + L-glutamate <=> a tetrahydrofolate-glutamate + ADP + phosphate  (intracellular)
   Genes: SSA_0198 or SSA_2237

15. R04638, EC 3.6.1.-, 3.6.1.n4
   H2O + 7,8-dihydroneopterin 3'-triphosphate(4-) <=> H(+) + diphosphate(3-) + 7,8-dihydroneopterin 3'-phosphate(2-)  (intracellular)

16. R04621, EC 3.6.1.-
   phosphate + 7,8-dihydroneopterin <=> 7,8-dihydroneopterin 3'-phosphate(2-) + H2O  (intracellular)

17. 5,6,7,8-tetrahydrofolate:NADP+ oxidoreductase, EC 1.5.1.3
   2 H(+) + 2 NADPH + folate <=> 2 NADP(+) + (6S)-5,6,7,8-tetrahydrofolate  (intracellular)
   Genes: SSA_1092

18. 7-aminomethyl-7-carbaguanine:NADP+ oxidoreductase, EC 1.7.1.13
   3 H(+) + 7-cyano-7-deazaguanine + 2 NADPH <=> 7-ammoniomethyl-7-deazaguanine + 2 NADP(+)  (intracellular)

19. 2-Amino-4-hydroxy-6-(erythro-1,2,3-trihydroxypropyl) dihydropteridine triphosphate hydrolase, EC 3.5.4.16
   H(+) + H2O + 7,8-dihydroneopterin 3'-triphosphate(4-) <=> 2,5-Diamino-6-(5'-triphosphoryl-3',4'-trihydroxy-2'-oxopentyl)- amino-4-oxopyrimidine  (intracellular)
   Genes: SSA_0199

20. 2,5-Diaminopyrimidine nucleoside triphosphate mutase, EC 3.5.4.16
   H(+) + triaminopyrimidine triphosphate <=> 2,5-Diamino-6-(5'-triphosphoryl-3',4'-trihydroxy-2'-oxopentyl)- amino-4-oxopyrimidine  (intracellular)
   Genes: SSA_0199

21. GTP 8,9-hydrolase, EC 3.5.4.16
   H(+) + H2O + GTP <=> Formamidopyrimidine nucleoside triphosphate  (intracellular)
   Genes: SSA_0199

22. formamidopyrimidine nucleoside triphosphate amidohydrolase, EC 3.5.4.16
   H2O + Formamidopyrimidine nucleoside triphosphate <=> 2 H(+) + formate + triaminopyrimidine triphosphate  (intracellular)
   Genes: SSA_0199